Cardiolipin Biosynthesis CL(18:0/16:0/18:2(9Z,12Z)/20:4(5Z,8Z,11Z,14Z)) (SMP0212083)

Organism: Homo sapiens
Category: Metabolite Pathway / Metabolic

Reactions among these elements
1. Cytidine triphosphate + PA(18:0/16:0) => Pyrophosphate + CDP-DG(18:0/16:0); catalysed by Phosphatidate cytidylyltransferase 2 (CDS2)
2. Dihydroxyacetone phosphate + NADH => Glycerol 3-phosphate + NAD; catalysed by Glycerol-3-phosphate dehydrogenase [NAD(+)], cytoplasmic (GPD1)
3. CDP-DG(18:0/16:0) + Glycerol 3-phosphate => PGP(18:0/16:0) + Cytidine monophosphate; catalysed by CDP-diacylglycerol--glycerol-3-phosphate 3-phosphatidyltransferase, mitochondrial (PGS1)

Proteins
Glycerol-3-phosphate dehydrogenase [NAD(+)], cytoplasmic (GPD1, P21695); 1-Acyl-sn-glycerol-3-phosphate acyltransferase epsilon (AGPAT5, Q9NUQ2); Phosphatidate cytidylyltransferase 2 (CDS2, O95674); CDP-diacylglycerol--glycerol-3-phosphate 3-phosphatidyltransferase, mitochondrial (PGS1, Q32NB8); Phosphatidylglycerophosphatase and protein-tyrosine phosphatase 1 (PTPMT1, Q8WUK0); Cardiolipin synthase (CRLS1, Q9UJA2); Glycerol-3-phosphate acyltransferase

Genes in the diagram
GPAM

Metabolites
CDP-DG(18:0/16:0); CDP-DG(18:2(9Z,12Z)/20:4(5Z,8Z,11Z,14Z)); Coenzyme A; Cytidine monophosphate; Cytidine triphosphate; Dihydroxyacetone phosphate; Glycerol 3-phosphate; Heptadecanoyl-CoA; Hydrogen Ion; LysoPA(18:0/0:0); NAD; NADH; PA(18:0/16:0); PG(16:0/16:0); PGP(18:0/16:0); Phosphate; Pyrophosphate; Water

Summary
Cardiolipin (CL) is an important component of the inner mitochondrial membrane where it constitutes about 20% of the total lipid composition. It is essential for the optimal function of numerous enzymes that are involved in mitochondrial energy metabolism (Wikipedia). Cardiolipin biosynthesis occurs mainly in the mitochondria, but there also exists an alternative synthesis route for CDP-diacylglycerol that takes place in the endoplasmic reticulum. This second route may supplement this pathway. All membrane-localized enzymes are coloured dark green in the image. First, dihydroxyacetone phosphate (or glycerone phosphate) from glycolysis is used by the cytosolic enzyme glycerol-3-phosphate dehydrogenase [NAD(+)] to synthesize sn-glycerol 3-phosphate. Second, the mitochondrial outer membrane enzyme glycerol-3-phosphate acyltransferase esterifies an acyl-group to the sn-1 position of sn-glycerol 3-phosphate to form 1-acyl-sn-glycerol 3-phosphate (lysophosphatidic acid or LPA). Third, the enzyme 1-acyl-sn-glycerol-3-phosphate acyltransferase converts LPA into phosphatidic acid (PA or 1,2-diacyl-sn-glycerol 3-phosphate) by esterifying an acyl-group to the sn-2 position of the glycerol backbone. PA is then transferred to the inner mitochondrial membrane to continue cardiolipin synthesis. Fourth, magnesium-dependent phosphatidate cytidylyltransferase catalyzes the conversion of PA into CDP-diacylglycerol. Fifth, CDP-diacylglycerol--glycerol-3-phosphate 3-phosphatidyltransferase synthesizes phosphatidylglycerophosphate (PGP). Sixth, phosphatidylglycerophosphatase and protein-tyrosine phosphatase dephosphorylates PGP to form phosphatidylglycerol (PG). Last, cardiolipin synthase catalyzes the synthesis of cardiolipin by transferring a phosphatidyl group from a second CDP-diacylglycerol to PG. It requires a divalent metal cation cofactor.

References
PMID 16678169, PMID 21173190, PMID 22409430, PMID 16460752, PMID 24549054, PMID 7772607, PMID 14702039, PMID 17974005